One subsystem of AGORA2 Streptococcus agalactiae FSL S3 277, a genome-scale metabolic model of Streptococcus agalactiae FSL S3 277, version 2.01: 19 reactions and 26 genes.

1. 1-Pyrroline-4-hydroxy-2-carboxylate aminohydrolase (decyclizing), EC 3.5.4.22
   1-Pyrroline-4-hydroxy-2-carboxylate + Water + proton <=> 2,5-Dioxopentanoate + Ammonium  (cytosol)
   Genes: SAG0021_RS114035

2. 5-deoxyadenosine nuclosidase
   5-Deoxyadenosine + Water => 5-deoxyribose + Adenine  (cytosol)

3. Adenosylmethionine Decarboxylase, EC 4.1.1.50
   S-Adenosyl-L-methionine + proton => S-Adenosylmethioninamine + Carbon dioxide  (cytosol)

4. L-Arginine:glycine amidinotransferase
   4-Aminobutanoate + L-arginine <=> 4-Guanidinobutanoate + Ornithine  (cytosol)
   Genes: fsa [WP_000873297.1] or SAG0021_RS119905 or SAG0021_RS121425

5. ornithine transaminase, EC 2.6.1.13
   2-Oxoglutarate + Ornithine => L-Glutamate 5-semialdehyde + L-glutamate  (cytosol)

6. Glutamate-5-semialdehyde dehydrogenase, reversible, EC 1.2.1.41
   L-Glutamate 5-phosphate + proton + Nicotinamide adenine dinucleotide phosphate - reduced <=> L-Glutamate 5-semialdehyde + Nicotinamide adenine dinucleotide phosphate + hydrogenphosphate  (cytosol)
   Genes: 1154781.3.927.peg

7. glutamate 5-kinase, EC 2.7.2.11
   ATP + L-glutamate => ADP + L-Glutamate 5-phosphate  (cytosol)
   Genes: 1154781.3.925.peg or 1154781.3.926.peg

8. Arginine deiminase, EC 3.5.3.6
   L-arginine + Water => L-citrulline + Ammonium  (cytosol)
   Genes: (SAG0021_RS118815 or WP_000194842.1) or (SAG0021_RS118815 or WP_000194842.1)

9. Carbamate kinase, EC 2.7.2.2
   ATP + Carbon dioxide + Ammonium <=> ADP + Carbamoyl phosphate + 2 proton  (cytosol)
   Genes: SAG0021_RS118835 or WP_000237851.1 or arcC [WP_001074357.1] or SAG0021_RS117915

10. N-acetylornithine carbamoyltransferase, EC 2.1.3.9
   N(2)-acetyl-L-ornithine + Carbamoyl phosphate => N-Acetyl-L-citrulline + hydrogenphosphate  (cytosol)
   Genes: WP_000141856.1 or SAG0021_RS119025 or WP_001203822.1

11. Creatinine iminohydrolase
   creatinine + Water + proton <=> N-Methylhydantoin + Ammonium  (cytosol)
   Genes: SAG0021_RS114045

12. L-Erythro-4-Hydroxyglutamate:2-Oxoglutarate Aminotransferase, EC 2.6.1.1
   2-Oxoglutarate + erythro-4-hydroxy-L-glutamate(1-) => 4-hydroxy-2-oxoglutarate(2-) + L-glutamate  (cytosol)
   Genes: WP_000221828.1 or SAG0021_RS114250

13. 2-dehydro-3-deoxy-phosphogluconate aldolase, EC 4.1.2.14
   4-hydroxy-2-oxoglutarate(2-) <=> glyoxylate + Pyruvate  (cytosol)
   Genes: ((SAG0021_RS119730 or SAG0021_RS119810) and (SAG0021_RS119810 or SAG0021_RS119730)) or (SAG0021_RS119730 or SAG0021_RS119810)

14. gamma-glutamyl-gamma aminobutyric acid dehydrogenase, EC 1.2.1.-
   gamma-glutamyl-gamma-butyraldehyde + Water + Nicotinamide adenine dinucleotide phosphate <=> gamma-glutamyl-gamma aminobutyric acid + 2 proton + Nicotinamide adenine dinucleotide phosphate - reduced  (cytosol)
   Genes: WP_000542446.1 or SAG0021_RS117325

15. Gamma-glutamyl-gamma aminobutyric acid dehydrogenase, NAD, EC 1.2.1.-
   gamma-glutamyl-gamma-butyraldehyde + Water + Nicotinamide adenine dinucleotide <=> gamma-glutamyl-gamma aminobutyric acid + 2 proton + Nicotinamide adenine dinucleotide - reduced  (cytosol)
   Genes: SAG0021_RS117325 or WP_000542446.1

16. methylthioadenosine nucleosidase, EC 3.2.2.16
   5-Methylthioadenosine + Water => 5-Methylthio-D-ribose + Adenine  (cytosol)
   Genes: SAG0021_RS121075 and SAG0021_RS121075

17. L-ProlineNADP+ 5-oxidoreductase, EC 1.5.1.2
   Nicotinamide adenine dinucleotide phosphate + L-proline <=> 1-Pyrroline-5-carboxylate + 2 proton + Nicotinamide adenine dinucleotide phosphate - reduced  (cytosol)
   Genes: WP_001872483.1 or SAG0021_RS115915

18. L-ProlineNAD+ 5-Oxidoreductase, EC 1.5.1.2, 1.5.99.8
   Nicotinamide adenine dinucleotide + L-proline => 1-Pyrroline-5-carboxylate + 2 proton + Nicotinamide adenine dinucleotide - reduced  (cytosol)
   Genes: SAG0021_RS115915 or WP_001872483.1

19. Succinylarginine dihydrolase, EC 2.6.1.69
   2 Water + 2 proton + N2-Succinyl-L-arginine => Carbon dioxide + 2 Ammonium + N2-Succinyl-L-ornithine  (cytosol)
   Genes: WP_000194842.1 or SAG0021_RS118815

Subsystem: Arginine and proline metabolism